Fatty acid biosynthesis in Homo sapiens
Subsystem of ecModel_batch (SysBioChalmers/EnzymeConstrained_humanModels), a genome-scale metabolic model of Homo sapiens. It holds 108 reactions and 17 genes.

1. (arm) (arm_HMR_0709)
   H2O + palmitoyl-CoA => pmet_HMR_0709  (peroxisome)
   Genes: ACOT7 or ACOT2 or PPT1 or ACOT1 or PPT2 or EGFL8

2. (No1) (HMR_0709No1)
   pmet_HMR_0709 [peroxisome] + 0.0075075 prot_O00154 [extracellular] => CoA [peroxisome] + H+ [peroxisome] + palmitate [peroxisome]
   Genes: ACOT7

3. (No2) (HMR_0709No2)
   0.0075075 prot_P49753 [extracellular] + pmet_HMR_0709 [peroxisome] => CoA [peroxisome] + H+ [peroxisome] + palmitate [peroxisome]
   Genes: ACOT2

4. (No3) (HMR_0709No3)
   pmet_HMR_0709 [peroxisome] + 2.442e-05 prot_P50897 [extracellular] => CoA [peroxisome] + H+ [peroxisome] + palmitate [peroxisome]
   Genes: PPT1

5. (No4) (HMR_0709No4)
   pmet_HMR_0709 [peroxisome] + 0.0075075 prot_Q86TX2 [extracellular] => CoA [peroxisome] + H+ [peroxisome] + palmitate [peroxisome]
   Genes: ACOT1

6. (No5) (HMR_0709No5)
   pmet_HMR_0709 [peroxisome] + 1.6734e-05 prot_Q9UMR5 [extracellular] => CoA [peroxisome] + H+ [peroxisome] + palmitate [peroxisome]
   Genes: PPT2

7. (No1) (HMR_2172No1)
   dodecanoyl-[ACP] [cytosol] + H2O [cytosol] + 6.6138e-11 prot_P49327 [extracellular] => [ACP] [cytosol] + H+ [cytosol] + lauric acid [cytosol]
   Genes: FASN

8. (No1) (HMR_2150No1)
   [ACP] [cytosol] + acetyl-CoA [cytosol] + 0.00010288 prot_P49327 [extracellular] => acetyl-[ACP] [cytosol] + CoA [cytosol]
   Genes: FASN

9. Acyl-[Acyl-Carrier-Protein]:Malonyl-[Acyl-Carrier-Protein] C-Acyltransferase (Decarboxylating) Fatty Acid Biosynthesis (No1) (r0678No1)
   acetyl-[ACP] [cytosol] + H+ [cytosol] + malonyl-[ACP] [cytosol] + 6.6138e-11 prot_P49327 [extracellular] => [ACP] [cytosol] + acetoacetyl-[ACP] [cytosol] + CO2 [cytosol]
   Genes: FASN

10. (arm) (arm_HMR_2151)
   [ACP] + malonyl-CoA => pmet_HMR_2151  (cytosol)
   Genes: MCAT or FASN

11. (No1) (HMR_2151No1)
   pmet_HMR_2151 [cytosol] + 2.7778e-06 prot_Q8IVS2 [extracellular] => CoA [cytosol] + malonyl-[ACP] [cytosol]
   Genes: MCAT

12. Dodecanoyl-[Acyl-Carrier-Protein]:Malonyl-[Acyl-Carrier-Protein] C-Acyltransferase (Decarboxylating) Fatty Acid Biosynthesis (No1) (r0713No1)
   dodecanoyl-[ACP] [cytosol] + H+ [cytosol] + malonyl-[ACP] [cytosol] + 6.6138e-11 prot_P49327 [extracellular] => [ACP] [cytosol] + 3-oxotetradecanoyl-[ACP] [cytosol] + CO2 [cytosol]
   Genes: FASN

13. Butyryl-[Acyl-Carrier Protein]:Malonyl-[Acyl-Carrier-Protein] C-Acyltransferase (Decarboxylating) Fatty Acid Biosynthesis (No1) (r0760No1)
   butyryl-[ACP] [cytosol] + H+ [cytosol] + malonyl-[ACP] [cytosol] + 6.6138e-11 prot_P49327 [extracellular] => [ACP] [cytosol] + 3-oxohexanoyl-[ACP] [cytosol] + CO2 [cytosol]
   Genes: FASN

14. Hexanoyl-[Acyl-Carrier Protein]:Malonyl-[Acyl-Carrier-Protein] C-Acyltransferase (Decarboxylating) Fatty Acid Biosynthesis (No1) (r0764No1)
   H+ [cytosol] + hexanoyl-[ACP] [cytosol] + malonyl-[ACP] [cytosol] + 6.6138e-11 prot_P49327 [extracellular] => [ACP] [cytosol] + 3-oxooctanoyl-[ACP] [cytosol] + CO2 [cytosol]
   Genes: FASN

15. Octanoyl-[Acyl-Carrier Protein]:Malonyl-[Acyl-Carrier-Protein] C-Acyltransferase (Decarboxylating) Fatty Acid Biosynthesis (No1) (r0766No1)
   H+ [cytosol] + malonyl-[ACP] [cytosol] + octanoyl-[ACP] [cytosol] + 6.6138e-11 prot_P49327 [extracellular] => [ACP] [cytosol] + 3-oxodecanoyl-[ACP] [cytosol] + CO2 [cytosol]
   Genes: FASN

16. Decanoyl-[Acyl-Carrier Protein]:Malonyl-[Acyl-Carrier-Protein] C-Acyltransferase (Decarboxylating) Fatty Acid Biosynthesis (No1) (r0768No1)
   decanoyl-[ACP] [cytosol] + H+ [cytosol] + malonyl-[ACP] [cytosol] + 6.6138e-11 prot_P49327 [extracellular] => [ACP] [cytosol] + 3-oxododecanoyl-[ACP] [cytosol] + CO2 [cytosol]
   Genes: FASN

17. Tetradecanoyl-[Acyl-Carrier Protein]:Malonyl-[Acyl-Carrier-Protein] C-Acyltransferase (Decarboxylating) Fatty Acid Biosynthesis (No1) (r0772No1)
   H+ [cytosol] + malonyl-[ACP] [cytosol] + tetradecanoyl-[ACP] [cytosol] + 6.6138e-11 prot_P49327 [extracellular] => [ACP] [cytosol] + 3-oxohexadecanoyl-[ACP] [cytosol] + CO2 [cytosol]
   Genes: FASN

18. 3-Oxoacyl-Acp Synthase, Mitochondrial Polyunsaturated Fatty Acid Biosynthesis (No1) (r1313No1)
   H+ [cytosol] + hexadecanoyl-[ACP] [cytosol] + malonyl-[ACP] [cytosol] + 5.0413e-07 prot_Q9NWU1 [extracellular] => [ACP] [cytosol] + CO2 [cytosol] + 3-Oxostearoyl-ACP [cytosol]
   Genes: OXSM

19. Fatty Acid Synthase Polyunsaturated Fatty Acid Biosynthesis (No1) (r1314No1)
   H+ [cytosol] + NADPH [cytosol] + 3-Oxostearoyl-ACP [cytosol] + 8.0585e-07 prot_P49327 [extracellular] => NADP+ [cytosol] + 3-Hydroxystearoyl-ACP [cytosol]
   Genes: FASN

20. Fatty Acid Synthase Polyunsaturated Fatty Acid Biosynthesis (No1) (r1315No1)
   3-Hydroxystearoyl-ACP [cytosol] + 6.6138e-11 prot_P49327 [extracellular] => H2O [cytosol] + (2E)-Octadecenoyl-ACP [cytosol]
   Genes: FASN

21. Fatty Acid Synthase Polyunsaturated Fatty Acid Biosynthesis (No1) (r1316No1)
   H+ [cytosol] + NADPH [cytosol] + (2E)-Octadecenoyl-ACP [cytosol] + 8.0585e-07 prot_P49327 [extracellular] => NADP+ [cytosol] + Stearoyl-ACP [cytosol]
   Genes: FASN

22. (No2) (HMR_2151No2)
   0.00010288 prot_P49327 [extracellular] + pmet_HMR_2151 [cytosol] => CoA [cytosol] + malonyl-[ACP] [cytosol]
   Genes: FASN

23. (No1) (HMR_2177No1)
   H2O [cytosol] + tetradecanoyl-[ACP] [cytosol] + 6.6138e-11 prot_P49327 [extracellular] => [ACP] [cytosol] + H+ [cytosol] + myristic acid [cytosol]
   Genes: FASN

24. (No1) (HMR_2182No1)
   H2O [cytosol] + hexadecanoyl-[ACP] [cytosol] + 6.6138e-11 prot_P49327 [extracellular] => [ACP] [cytosol] + H+ [cytosol] + palmitate [cytosol]
   Genes: FASN

25. (No1) (HMR_2248No1)
   H2O [cytosol] + tridecanoyl-[ACP] [cytosol] + 6.6138e-11 prot_P49327 [extracellular] => [ACP] [cytosol] + tridecylic acid [cytosol]
   Genes: FASN

26. (No1) (HMR_2253No1)
   H2O [cytosol] + pentadecanoyl-[ACP] [cytosol] + 6.6138e-11 prot_P49327 [extracellular] => [ACP] [cytosol] + pentadecylic acid [cytosol]
   Genes: FASN

27. (No1) (HMR_2258No1)
   H2O [cytosol] + heptadecanoyl-[ACP] [cytosol] + 6.6138e-11 prot_P49327 [extracellular] => [ACP] [cytosol] + margaric acid [cytosol]
   Genes: FASN

28. Palmitoyl Coenzyme A Desaturase (N-C16:0CoA -> N-C16:1CoA) (No1) (DESAT16_2No1)
   H+ [cytosol] + NADH [cytosol] + O2 [cytosol] + palmitoyl-CoA [cytosol] + 0.00079365 prot_O00767 [extracellular] => 2 H2O [cytosol] + NAD+ [cytosol] + palmitoleoyl-CoA [cytosol]
   Genes: SCD

29. RE3241C (arm) (arm_RE3241C)
   H+ + malonyl-CoA + palmitoleoyl-CoA => pmet_RE3241C  (cytosol)
   Genes: ELOVL5 or ELOVL6 or ELOVL2

30. RE3241C (No1) (RE3241CNo1)
   0.00010288 prot_Q9NYP7 [extracellular] + pmet_RE3241C [cytosol] => CO2 [cytosol] + CoA [cytosol] + 3-Oxo-Cis-9-Octadecenoyl Coenzyme A [cytosol]
   Genes: ELOVL5

31. RE3241C (No2) (RE3241CNo2)
   0.00010288 prot_Q9H5J4 [extracellular] + pmet_RE3241C [cytosol] => CO2 [cytosol] + CoA [cytosol] + 3-Oxo-Cis-9-Octadecenoyl Coenzyme A [cytosol]
   Genes: ELOVL6

32. RE3241C (No3) (RE3241CNo3)
   0.00010288 prot_Q9NXB9 [extracellular] + pmet_RE3241C [cytosol] => CO2 [cytosol] + CoA [cytosol] + 3-Oxo-Cis-9-Octadecenoyl Coenzyme A [cytosol]
   Genes: ELOVL2

33. Fatty Acyl Coenzyme A Desaturase (N-C18:2CoA -> N-C18:3CoA) (No1) (DESAT18_10No1)
   H+ [cytosol] + linolenoyl-CoA [cytosol] + NADH [cytosol] + O2 [cytosol] + 0.0073409 prot_O95864 [extracellular] => (6Z,9Z,12Z,15Z)-octadecatetraenoyl-CoA [cytosol] + 2 H2O [cytosol] + NAD+ [cytosol]
   Genes: FADS2

34. Fatty-Acyl Coenzyme A Elongation (N-C20:4CoA) (arm) (arm_FAEL184)
   (6Z,9Z,12Z,15Z)-octadecatetraenoyl-CoA + 5 H+ + malonyl-CoA + 4 NADPH + O2 => pmet_FAEL184  (cytosol)
   Genes: ELOVL5 or ELOVL6 or ELOVL2

35. Fatty-Acyl Coenzyme A Elongation (N-C20:4CoA) (No1) (FAEL184No1)
   0.00010288 prot_Q9NYP7 [extracellular] + pmet_FAEL184 [cytosol] => (8Z,11Z,14Z,17Z)-eicosatetraenoyl-CoA [cytosol] + CO2 [cytosol] + CoA [cytosol] + 3 H2O [cytosol] + 4 NADP+ [cytosol]
   Genes: ELOVL5

36. Fatty Acyl Coenzyme A Desaturase (N-C20:4CoA -> N-C20:5CoA) (No1) (DESAT20_2No1)
   (8Z,11Z,14Z,17Z)-eicosatetraenoyl-CoA [cytosol] + H+ [cytosol] + NADH [cytosol] + O2 [cytosol] + 0.00079365 prot_O60427 [extracellular] => (5Z,8Z,11Z,14Z,17Z)-eicosapentaenoyl-CoA [cytosol] + 2 H2O [cytosol] + NAD+ [cytosol]
   Genes: FADS1

37. Fatty-Acyl Coenzyme A Elongation (N-C20:5CoA) (arm) (arm_FAEL205)
   (5Z,8Z,11Z,14Z,17Z)-eicosapentaenoyl-CoA + 5 H+ + malonyl-CoA + 4 NADPH + O2 => pmet_FAEL205  (cytosol)
   Genes: ELOVL5 or ELOVL6 or ELOVL2

38. Fatty-Acyl Coenzyme A Elongation (N-C20:5CoA) (No1) (FAEL205No1)
   0.00010288 prot_Q9NYP7 [extracellular] + pmet_FAEL205 [cytosol] => (7Z,10Z,13Z,16Z,19Z)-docosapentaenoyl-CoA [cytosol] + CO2 [cytosol] + CoA [cytosol] + 3 H2O [cytosol] + 4 NADP+ [cytosol]
   Genes: ELOVL5

39. Fatty-Acyl Coenzyme A Elongation (N-C20:5CoA) (No2) (FAEL205No2)
   0.00010288 prot_Q9H5J4 [extracellular] + pmet_FAEL205 [cytosol] => (7Z,10Z,13Z,16Z,19Z)-docosapentaenoyl-CoA [cytosol] + CO2 [cytosol] + CoA [cytosol] + 3 H2O [cytosol] + 4 NADP+ [cytosol]
   Genes: ELOVL6

40. Fatty-Acyl Coenzyme A Elongation (N-C20:5CoA) (No3) (FAEL205No3)
   0.00010288 prot_Q9NXB9 [extracellular] + pmet_FAEL205 [cytosol] => (7Z,10Z,13Z,16Z,19Z)-docosapentaenoyl-CoA [cytosol] + CO2 [cytosol] + CoA [cytosol] + 3 H2O [cytosol] + 4 NADP+ [cytosol]
   Genes: ELOVL2

41. Fatty-Acyl Coenzyme A Elongation (N-C20:4CoA) (No2) (FAEL184No2)
   0.00010288 prot_Q9H5J4 [extracellular] + pmet_FAEL184 [cytosol] => (8Z,11Z,14Z,17Z)-eicosatetraenoyl-CoA [cytosol] + CO2 [cytosol] + CoA [cytosol] + 3 H2O [cytosol] + 4 NADP+ [cytosol]
   Genes: ELOVL6

42. Fatty-Acyl Coenzyme A Elongation (N-C20:4CoA) (No3) (FAEL184No3)
   0.00010288 prot_Q9NXB9 [extracellular] + pmet_FAEL184 [cytosol] => (8Z,11Z,14Z,17Z)-eicosatetraenoyl-CoA [cytosol] + CO2 [cytosol] + CoA [cytosol] + 3 H2O [cytosol] + 4 NADP+ [cytosol]
   Genes: ELOVL2

43. Stearoyl Coenzyme A Desaturase (N-C18:0CoA -> N-C18:1CoA) (No1) (DESAT18_3No1)
   H+ [cytosol] + NADH [cytosol] + O2 [cytosol] + stearoyl-CoA [cytosol] + 0.00079365 prot_O00767 [extracellular] => 2 H2O [cytosol] + NAD+ [cytosol] + oleoyl-CoA [cytosol]
   Genes: SCD

44. Fatty Acyl Coenzyme A Desaturase (N-C18:1CoA -> N-C18:2CoA) (No1) (DESAT18_6No1)
   H+ [cytosol] + NADH [cytosol] + O2 [cytosol] + oleoyl-CoA [cytosol] + 0.0073409 prot_O95864 [extracellular] => (6Z,9Z)-octadecadienoyl-CoA [cytosol] + 2 H2O [cytosol] + NAD+ [cytosol]
   Genes: FADS2

45. Stearoyl Coenzyme A Desaturase (N-C18:0CoA -> N-C18:1CoA) (No1) (DESAT18_4No1)
   H+ [cytosol] + NADH [cytosol] + O2 [cytosol] + stearoyl-CoA [cytosol] + 0.00079365 prot_O00767 [extracellular] => 2 H2O [cytosol] + NAD+ [cytosol] + 11-Octadecenoyl Coenzyme A [cytosol]
   Genes: SCD

46. Fatty Acyl Coenzyme A Desaturase (N-C18:1CoA -> N-C18:2CoA) (No1) (DESAT18_7No1)
   H+ [cytosol] + NADH [cytosol] + O2 [cytosol] + 11-Octadecenoyl Coenzyme A [cytosol] + 0.0073409 prot_O95864 [extracellular] => (6Z,9Z)-octadecadienoyl-CoA [cytosol] + 2 H2O [cytosol] + NAD+ [cytosol]
   Genes: FADS2

47. Stearoyl Coenzyme A Desaturase (N-C18:0CoA -> N-C18:1CoA) (No1) (DESAT18_5No1)
   H+ [cytosol] + NADH [cytosol] + O2 [cytosol] + stearoyl-CoA [cytosol] + 0.00079365 prot_O00767 [extracellular] => (2E)-octadecenoyl-CoA [cytosol] + 2 H2O [cytosol] + NAD+ [cytosol]
   Genes: SCD

48. Fatty Acyl Coenzyme A Desaturase (N-C18:1CoA -> N-C18:2CoA) (No1) (DESAT18_8No1)
   (2E)-octadecenoyl-CoA [cytosol] + H+ [cytosol] + NADH [cytosol] + O2 [cytosol] + 0.0073409 prot_O95864 [extracellular] => (6Z,9Z)-octadecadienoyl-CoA [cytosol] + 2 H2O [cytosol] + NAD+ [cytosol]
   Genes: FADS2

49. Fatty Acyl Coenzyme A Desaturase (N-C18:2CoA -> N-C18:3CoA) (arm) (arm_DESAT18_9)
   H+ + linoleoyl-CoA + NADH + O2 => pmet_DESAT18_9  (cytosol)
   Genes: FADS2 or FADS1

50. Fatty Acyl Coenzyme A Desaturase (N-C18:2CoA -> N-C18:3CoA) (No1) (DESAT18_9No1)
   0.0073409 prot_O95864 [extracellular] + pmet_DESAT18_9 [cytosol] => gamma-linolenoyl-CoA [cytosol] + 2 H2O [cytosol] + NAD+ [cytosol]
   Genes: FADS2

51. Fatty-Acyl Coenzyme A Elongation (N-C18:3CoA) (arm) (arm_FAEL183)
   gamma-linolenoyl-CoA + 5 H+ + malonyl-CoA + 4 NADPH + O2 => pmet_FAEL183  (cytosol)
   Genes: ELOVL5 or ELOVL6 or ELOVL2

52. Fatty-Acyl Coenzyme A Elongation (N-C18:3CoA) (No1) (FAEL183No1)
   0.00010288 prot_Q9NYP7 [extracellular] + pmet_FAEL183 [cytosol] => CO2 [cytosol] + CoA [cytosol] + dihomo-gamma-linolenoyl-CoA [cytosol] + 3 H2O [cytosol] + 4 NADP+ [cytosol]
   Genes: ELOVL5

53. Fatty Acyl Coenzyme A Desaturase (N-C20:3CoA -> N-C20:4CoA) (No1) (DESAT20_1No1)
   dihomo-gamma-linolenoyl-CoA [cytosol] + H+ [cytosol] + NADH [cytosol] + O2 [cytosol] + 0.00079365 prot_O60427 [extracellular] => arachidonyl-CoA [cytosol] + 2 H2O [cytosol] + NAD+ [cytosol]
   Genes: FADS1

54. Fatty-Acyl Coenzyme A Elongation (N-C20:4CoA) (arm) (arm_FAEL204)
   arachidonyl-CoA + 5 H+ + malonyl-CoA + 4 NADPH + O2 => pmet_FAEL204  (cytosol)
   Genes: ELOVL5 or ELOVL6 or ELOVL2

55. Fatty-Acyl Coenzyme A Elongation (N-C20:4CoA) (No1) (FAEL204No1)
   0.00010288 prot_Q9NYP7 [extracellular] + pmet_FAEL204 [cytosol] => (7Z,10Z,13Z,16Z)-docosatetraenoyl-CoA [cytosol] + CO2 [cytosol] + CoA [cytosol] + 3 H2O [cytosol] + 4 NADP+ [cytosol]
   Genes: ELOVL5

56. Fatty-Acyl Coenzyme A Elongation (N-C20:4CoA) (No2) (FAEL204No2)
   0.00010288 prot_Q9H5J4 [extracellular] + pmet_FAEL204 [cytosol] => (7Z,10Z,13Z,16Z)-docosatetraenoyl-CoA [cytosol] + CO2 [cytosol] + CoA [cytosol] + 3 H2O [cytosol] + 4 NADP+ [cytosol]
   Genes: ELOVL6

57. Fatty-Acyl Coenzyme A Elongation (N-C20:4CoA) (No3) (FAEL204No3)
   0.00010288 prot_Q9NXB9 [extracellular] + pmet_FAEL204 [cytosol] => (7Z,10Z,13Z,16Z)-docosatetraenoyl-CoA [cytosol] + CO2 [cytosol] + CoA [cytosol] + 3 H2O [cytosol] + 4 NADP+ [cytosol]
   Genes: ELOVL2

58. Fatty-Acyl Coenzyme A Elongation (N-C18:3CoA) (No2) (FAEL183No2)
   0.00010288 prot_Q9H5J4 [extracellular] + pmet_FAEL183 [cytosol] => CO2 [cytosol] + CoA [cytosol] + dihomo-gamma-linolenoyl-CoA [cytosol] + 3 H2O [cytosol] + 4 NADP+ [cytosol]
   Genes: ELOVL6

59. Fatty-Acyl Coenzyme A Elongation (N-C18:3CoA) (No3) (FAEL183No3)
   0.00010288 prot_Q9NXB9 [extracellular] + pmet_FAEL183 [cytosol] => CO2 [cytosol] + CoA [cytosol] + dihomo-gamma-linolenoyl-CoA [cytosol] + 3 H2O [cytosol] + 4 NADP+ [cytosol]
   Genes: ELOVL2

60. Fatty Acyl Coenzyme A Desaturase (N-C18:2CoA -> N-C18:3CoA) (No2) (DESAT18_9No2)
   0.00079365 prot_O60427 [extracellular] + pmet_DESAT18_9 [cytosol] => gamma-linolenoyl-CoA [cytosol] + 2 H2O [cytosol] + NAD+ [cytosol]
   Genes: FADS1

61. Fatty Acyl Coenzyme A Synthase (N-C8:0CoA), Lumped Reaction (No1) (FAS80COA_LNo1)
   acetyl-CoA [cytosol] + 9 H+ [cytosol] + 3 malonyl-CoA [cytosol] + 6 NADPH [cytosol] + 0.00010288 prot_P49327 [extracellular] => 3 CO2 [cytosol] + 3 CoA [cytosol] + 3 H2O [cytosol] + 6 NADP+ [cytosol] + octanoyl-CoA [cytosol]
   Genes: FASN

62. (3R)-3-Hydroxytetradecanoyl-[Acyl-Carrier-Protein]:NADP+ Oxidoreductase Fatty Acid Biosynthesis (No1) (r0701No1)
   HMA [cytosol] + NADP+ [cytosol] + 6.6138e-11 prot_P49327 [extracellular] => 3-oxotetradecanoyl-[ACP] [cytosol] + NADPH [cytosol]
   Genes: FASN

63. RE0569E (No1) (RE0569ENo1)
   H+ + malonyl-CoA + eicosanoyl-CoA + 0.00010684 prot_Q9Y4K0 => CO2 + CoA + 3-oxodocosanoyl-CoA  (extracellular)
   Genes: LOXL2

64. RE3241R (arm) (arm_RE3241R)
   H+ + malonyl-CoA + palmitoleoyl-CoA => pmet_RE3241R  (endoplasmic reticulum)
   Genes: ELOVL5 or ELOVL1 or ELOVL6 or ELOVL2

65. RE3241R (No1) (RE3241RNo1)
   0.00010288 prot_Q9NYP7 [extracellular] + pmet_RE3241R [endoplasmic reticulum] => CO2 [endoplasmic reticulum] + CoA [endoplasmic reticulum] + 3-Oxo-Cis-9-Octadecenoyl Coenzyme A [endoplasmic reticulum]
   Genes: ELOVL5

66. RE3242R (No1) (RE3242RNo1)
   H+ [endoplasmic reticulum] + NADPH [endoplasmic reticulum] + 3-Oxo-Cis-9-Octadecenoyl Coenzyme A [endoplasmic reticulum] + 3.8052e-06 prot_Q9BW60 [extracellular] => NADP+ [endoplasmic reticulum] + 3(S)-Hydroxy-Cis-9-Octadecenoyl Coenzyme A [endoplasmic reticulum]
   Genes: ELOVL1

67. RE3243R (No1) (RE3243RNo1)
   3(S)-Hydroxy-Cis-9-Octadecenoyl Coenzyme A [endoplasmic reticulum] + 1.4172e-07 prot_Q9BW60 [extracellular] => H2O [endoplasmic reticulum] + Trans,Cis-2,9-Octadecadienoyl Coenzyme A [endoplasmic reticulum]
   Genes: ELOVL1

68. RE3244R (No1) (RE3244RNo1)
   H+ [endoplasmic reticulum] + NADPH [endoplasmic reticulum] + Trans,Cis-2,9-Octadecadienoyl Coenzyme A [endoplasmic reticulum] + 3.8052e-06 prot_Q9BW60 [extracellular] => NADP+ [endoplasmic reticulum] + oleoyl-CoA [endoplasmic reticulum]
   Genes: ELOVL1

69. RE3224R (arm) (arm_RE3224R)
   H+ + malonyl-CoA + oleoyl-CoA => pmet_RE3224R  (endoplasmic reticulum)
   Genes: ELOVL5 or ELOVL1 or ELOVL6 or ELOVL2

70. RE3224R (No1) (RE3224RNo1)
   0.00010288 prot_Q9NYP7 [extracellular] + pmet_RE3224R [endoplasmic reticulum] => CO2 [endoplasmic reticulum] + CoA [endoplasmic reticulum] + 3-oxo-11-cis-eicosenoyl-CoA [endoplasmic reticulum]
   Genes: ELOVL5

71. RE3227R (No1) (RE3227RNo1)
   H+ [endoplasmic reticulum] + NADPH [endoplasmic reticulum] + 3-oxo-11-cis-eicosenoyl-CoA [endoplasmic reticulum] + 3.8052e-06 prot_Q9BW60 [extracellular] => NADP+ [endoplasmic reticulum] + 3(S)-hydroxy-11-cis-eicosenoyl-CoA [endoplasmic reticulum]
   Genes: ELOVL1

72. RE3228R (No1) (RE3228RNo1)
   3(S)-hydroxy-11-cis-eicosenoyl-CoA [endoplasmic reticulum] + 1.4172e-07 prot_Q9BW60 [extracellular] => H2O [endoplasmic reticulum] + trans,cis-2,11-eicosadienoyl-CoA [endoplasmic reticulum]
   Genes: ELOVL1

73. RE3229R (No1) (RE3229RNo1)
   H+ [endoplasmic reticulum] + NADPH [endoplasmic reticulum] + trans,cis-2,11-eicosadienoyl-CoA [endoplasmic reticulum] + 3.8052e-06 prot_Q9BW60 [extracellular] => (11Z)-eicosenoyl-CoA [endoplasmic reticulum] + NADP+ [endoplasmic reticulum]
   Genes: ELOVL1

74. RE3225R (arm) (arm_RE3225R)
   (11Z)-eicosenoyl-CoA + H+ + malonyl-CoA => pmet_RE3225R  (endoplasmic reticulum)
   Genes: ELOVL5 or ELOVL1 or ELOVL6 or ELOVL2

75. RE3225R (No1) (RE3225RNo1)
   0.00010288 prot_Q9NYP7 [extracellular] + pmet_RE3225R [endoplasmic reticulum] => CO2 [endoplasmic reticulum] + CoA [endoplasmic reticulum] + 3-oxo-13cis-docosenoyl-CoA [endoplasmic reticulum]
   Genes: ELOVL5

76. RE3230R (No1) (RE3230RNo1)
   H+ [endoplasmic reticulum] + NADPH [endoplasmic reticulum] + 3-oxo-13cis-docosenoyl-CoA [endoplasmic reticulum] + 3.8052e-06 prot_Q9BW60 [extracellular] => NADP+ [endoplasmic reticulum] + 3(S)-hydroxy-13-cis-docosenoyl-CoA [endoplasmic reticulum]
   Genes: ELOVL1

77. RE3231R (No1) (RE3231RNo1)
   3(S)-hydroxy-13-cis-docosenoyl-CoA [endoplasmic reticulum] + 1.4172e-07 prot_Q9BW60 [extracellular] => H2O [endoplasmic reticulum] + trans,cis-2,13-docosadienoyl-CoA [endoplasmic reticulum]
   Genes: ELOVL1

78. RE3232R (No1) (RE3232RNo1)
   H+ [endoplasmic reticulum] + NADPH [endoplasmic reticulum] + trans,cis-2,13-docosadienoyl-CoA [endoplasmic reticulum] + 3.8052e-06 prot_Q9BW60 [extracellular] => (13Z)-docosenoyl-CoA [endoplasmic reticulum] + NADP+ [endoplasmic reticulum]
   Genes: ELOVL1

79. RE3226R (arm) (arm_RE3226R)
   (13Z)-docosenoyl-CoA + H+ + malonyl-CoA => pmet_RE3226R  (endoplasmic reticulum)
   Genes: ELOVL5 or ELOVL1 or ELOVL6 or ELOVL2

80. RE3226R (No1) (RE3226RNo1)
   0.00010288 prot_Q9NYP7 [extracellular] + pmet_RE3226R [endoplasmic reticulum] => CO2 [endoplasmic reticulum] + CoA [endoplasmic reticulum] + 3-oxo-cis-15-tetracosaenoyl-CoA [endoplasmic reticulum]
   Genes: ELOVL5

81. RE3234R (No1) (RE3234RNo1)
   H+ [endoplasmic reticulum] + NADPH [endoplasmic reticulum] + 3-oxo-cis-15-tetracosaenoyl-CoA [endoplasmic reticulum] + 3.8052e-06 prot_Q9BW60 [extracellular] => NADP+ [endoplasmic reticulum] + 3(S)-hydroxy-cis-15-tetracosaenoyl-CoA [endoplasmic reticulum]
   Genes: ELOVL1

82. RE3235R (No1) (RE3235RNo1)
   3(S)-hydroxy-cis-15-tetracosaenoyl-CoA [endoplasmic reticulum] + 1.4172e-07 prot_Q9BW60 [extracellular] => H2O [endoplasmic reticulum] + trans,cis-2,15-tetracosadienoyl-CoA [endoplasmic reticulum]
   Genes: ELOVL1

83. RE3236R (No1) (RE3236RNo1)
   H+ [endoplasmic reticulum] + NADPH [endoplasmic reticulum] + trans,cis-2,15-tetracosadienoyl-CoA [endoplasmic reticulum] + 3.8052e-06 prot_Q9BW60 [extracellular] => (15Z)-tetracosenoyl-CoA [endoplasmic reticulum] + NADP+ [endoplasmic reticulum]
   Genes: ELOVL1

84. RE3236R (reversible) (No1) (RE3236R_REVNo1)
   (15Z)-tetracosenoyl-CoA [endoplasmic reticulum] + NADP+ [endoplasmic reticulum] + 1.4172e-07 prot_Q9BW60 [extracellular] => H+ [endoplasmic reticulum] + NADPH [endoplasmic reticulum] + trans,cis-2,15-tetracosadienoyl-CoA [endoplasmic reticulum]
   Genes: ELOVL1

85. RE3235R (reversible) (No1) (RE3235R_REVNo1)
   H2O [endoplasmic reticulum] + trans,cis-2,15-tetracosadienoyl-CoA [endoplasmic reticulum] + 1.4172e-07 prot_Q9BW60 [extracellular] => 3(S)-hydroxy-cis-15-tetracosaenoyl-CoA [endoplasmic reticulum]
   Genes: ELOVL1

86. RE3234R (reversible) (No1) (RE3234R_REVNo1)
   NADP+ [endoplasmic reticulum] + 3(S)-hydroxy-cis-15-tetracosaenoyl-CoA [endoplasmic reticulum] + 1.4172e-07 prot_Q9BW60 [extracellular] => H+ [endoplasmic reticulum] + NADPH [endoplasmic reticulum] + 3-oxo-cis-15-tetracosaenoyl-CoA [endoplasmic reticulum]
   Genes: ELOVL1

87. RE3226R (No2) (RE3226RNo2)
   0.00010288 prot_Q9BW60 [extracellular] + pmet_RE3226R [endoplasmic reticulum] => CO2 [endoplasmic reticulum] + CoA [endoplasmic reticulum] + 3-oxo-cis-15-tetracosaenoyl-CoA [endoplasmic reticulum]
   Genes: ELOVL1

88. RE3226R (No3) (RE3226RNo3)
   0.00010288 prot_Q9H5J4 [extracellular] + pmet_RE3226R [endoplasmic reticulum] => CO2 [endoplasmic reticulum] + CoA [endoplasmic reticulum] + 3-oxo-cis-15-tetracosaenoyl-CoA [endoplasmic reticulum]
   Genes: ELOVL6

89. RE3226R (No4) (RE3226RNo4)
   0.00010288 prot_Q9NXB9 [extracellular] + pmet_RE3226R [endoplasmic reticulum] => CO2 [endoplasmic reticulum] + CoA [endoplasmic reticulum] + 3-oxo-cis-15-tetracosaenoyl-CoA [endoplasmic reticulum]
   Genes: ELOVL2

90. RE3232R (reversible) (No1) (RE3232R_REVNo1)
   (13Z)-docosenoyl-CoA [endoplasmic reticulum] + NADP+ [endoplasmic reticulum] + 1.4172e-07 prot_Q9BW60 [extracellular] => H+ [endoplasmic reticulum] + NADPH [endoplasmic reticulum] + trans,cis-2,13-docosadienoyl-CoA [endoplasmic reticulum]
   Genes: ELOVL1

91. RE3231R (reversible) (No1) (RE3231R_REVNo1)
   H2O [endoplasmic reticulum] + trans,cis-2,13-docosadienoyl-CoA [endoplasmic reticulum] + 1.4172e-07 prot_Q9BW60 [extracellular] => 3(S)-hydroxy-13-cis-docosenoyl-CoA [endoplasmic reticulum]
   Genes: ELOVL1

92. RE3230R (reversible) (No1) (RE3230R_REVNo1)
   NADP+ [endoplasmic reticulum] + 3(S)-hydroxy-13-cis-docosenoyl-CoA [endoplasmic reticulum] + 1.4172e-07 prot_Q9BW60 [extracellular] => H+ [endoplasmic reticulum] + NADPH [endoplasmic reticulum] + 3-oxo-13cis-docosenoyl-CoA [endoplasmic reticulum]
   Genes: ELOVL1

93. RE3225R (No2) (RE3225RNo2)
   0.00010288 prot_Q9BW60 [extracellular] + pmet_RE3225R [endoplasmic reticulum] => CO2 [endoplasmic reticulum] + CoA [endoplasmic reticulum] + 3-oxo-13cis-docosenoyl-CoA [endoplasmic reticulum]
   Genes: ELOVL1

94. RE3225R (No3) (RE3225RNo3)
   0.00010288 prot_Q9H5J4 [extracellular] + pmet_RE3225R [endoplasmic reticulum] => CO2 [endoplasmic reticulum] + CoA [endoplasmic reticulum] + 3-oxo-13cis-docosenoyl-CoA [endoplasmic reticulum]
   Genes: ELOVL6

95. RE3225R (No4) (RE3225RNo4)
   0.00010288 prot_Q9NXB9 [extracellular] + pmet_RE3225R [endoplasmic reticulum] => CO2 [endoplasmic reticulum] + CoA [endoplasmic reticulum] + 3-oxo-13cis-docosenoyl-CoA [endoplasmic reticulum]
   Genes: ELOVL2

96. RE3229R (reversible) (No1) (RE3229R_REVNo1)
   (11Z)-eicosenoyl-CoA [endoplasmic reticulum] + NADP+ [endoplasmic reticulum] + 1.4172e-07 prot_Q9BW60 [extracellular] => H+ [endoplasmic reticulum] + NADPH [endoplasmic reticulum] + trans,cis-2,11-eicosadienoyl-CoA [endoplasmic reticulum]
   Genes: ELOVL1

97. RE3228R (reversible) (No1) (RE3228R_REVNo1)
   H2O [endoplasmic reticulum] + trans,cis-2,11-eicosadienoyl-CoA [endoplasmic reticulum] + 1.4172e-07 prot_Q9BW60 [extracellular] => 3(S)-hydroxy-11-cis-eicosenoyl-CoA [endoplasmic reticulum]
   Genes: ELOVL1

98. RE3227R (reversible) (No1) (RE3227R_REVNo1)
   NADP+ [endoplasmic reticulum] + 3(S)-hydroxy-11-cis-eicosenoyl-CoA [endoplasmic reticulum] + 1.4172e-07 prot_Q9BW60 [extracellular] => H+ [endoplasmic reticulum] + NADPH [endoplasmic reticulum] + 3-oxo-11-cis-eicosenoyl-CoA [endoplasmic reticulum]
   Genes: ELOVL1

99. RE3224R (No2) (RE3224RNo2)
   0.00010288 prot_Q9BW60 [extracellular] + pmet_RE3224R [endoplasmic reticulum] => CO2 [endoplasmic reticulum] + CoA [endoplasmic reticulum] + 3-oxo-11-cis-eicosenoyl-CoA [endoplasmic reticulum]
   Genes: ELOVL1

100. RE3224R (No3) (RE3224RNo3)
   0.00010288 prot_Q9H5J4 [extracellular] + pmet_RE3224R [endoplasmic reticulum] => CO2 [endoplasmic reticulum] + CoA [endoplasmic reticulum] + 3-oxo-11-cis-eicosenoyl-CoA [endoplasmic reticulum]
   Genes: ELOVL6

101. RE3224R (No4) (RE3224RNo4)
   0.00010288 prot_Q9NXB9 [extracellular] + pmet_RE3224R [endoplasmic reticulum] => CO2 [endoplasmic reticulum] + CoA [endoplasmic reticulum] + 3-oxo-11-cis-eicosenoyl-CoA [endoplasmic reticulum]
   Genes: ELOVL2

102. RE3244R (reversible) (No1) (RE3244R_REVNo1)
   NADP+ [endoplasmic reticulum] + oleoyl-CoA [endoplasmic reticulum] + 0.0037037 prot_Q9BW60 [extracellular] => H+ [endoplasmic reticulum] + NADPH [endoplasmic reticulum] + Trans,Cis-2,9-Octadecadienoyl Coenzyme A [endoplasmic reticulum]
   Genes: ELOVL1

103. RE3243R (reversible) (No1) (RE3243R_REVNo1)
   H2O [endoplasmic reticulum] + Trans,Cis-2,9-Octadecadienoyl Coenzyme A [endoplasmic reticulum] + 1.4172e-07 prot_Q9BW60 [extracellular] => 3(S)-Hydroxy-Cis-9-Octadecenoyl Coenzyme A [endoplasmic reticulum]
   Genes: ELOVL1

104. RE3242R (reversible) (No1) (RE3242R_REVNo1)
   NADP+ [endoplasmic reticulum] + 3(S)-Hydroxy-Cis-9-Octadecenoyl Coenzyme A [endoplasmic reticulum] + 1.4172e-07 prot_Q9BW60 [extracellular] => H+ [endoplasmic reticulum] + NADPH [endoplasmic reticulum] + 3-Oxo-Cis-9-Octadecenoyl Coenzyme A [endoplasmic reticulum]
   Genes: ELOVL1

105. RE3241R (No2) (RE3241RNo2)
   0.00010288 prot_Q9BW60 [extracellular] + pmet_RE3241R [endoplasmic reticulum] => CO2 [endoplasmic reticulum] + CoA [endoplasmic reticulum] + 3-Oxo-Cis-9-Octadecenoyl Coenzyme A [endoplasmic reticulum]
   Genes: ELOVL1

106. RE3241R (No3) (RE3241RNo3)
   0.00010288 prot_Q9H5J4 [extracellular] + pmet_RE3241R [endoplasmic reticulum] => CO2 [endoplasmic reticulum] + CoA [endoplasmic reticulum] + 3-Oxo-Cis-9-Octadecenoyl Coenzyme A [endoplasmic reticulum]
   Genes: ELOVL6

107. RE3241R (No4) (RE3241RNo4)
   0.00010288 prot_Q9NXB9 [extracellular] + pmet_RE3241R [endoplasmic reticulum] => CO2 [endoplasmic reticulum] + CoA [endoplasmic reticulum] + 3-Oxo-Cis-9-Octadecenoyl Coenzyme A [endoplasmic reticulum]
   Genes: ELOVL2

108. Desaturation of Myristic Acid to 9-Tetradecenoic Acid (No1) (DESAT14_9No1)
   H+ [cytosol] + myristoyl-CoA [cytosol] + NADH [cytosol] + O2 [cytosol] + 0.0073409 prot_O95864 [extracellular] => 2 H2O [cytosol] + NAD+ [cytosol] + Tetradecenoyl Coenzyme A (N-C14:1) [cytosol]
   Genes: FADS2

Genes: ACOT7, ACOT2, PPT1, ACOT1, PPT2, EGFL8, FASN, MCAT, SCD, FADS2, FADS1, ELOVL5, ELOVL6, ELOVL2, OXSM, LOXL2, ELOVL1